Path2Models BMID000000141911: Nitrotoluene degradation
Organism: Acidianus hospitalis (strain W1)
1 reaction and 6 genes.
The model assigns no subsystems; reactions are grouped by the KEGG pathway of their KEGG reaction, so a group may be only a fragment of its pathway. Arrows are two-way because the pipeline did not curate directions.

- 2,4-Diamino-6-nitrotoluene <=> 2,4-Diamino-6-hydroxylaminotoluene in the intracellular. R08034 (EC 1.12.7.2, 1.12.99.6, 1.2.7.1, 1.2.7.4, 1.2.99.2, 2.1.1.245), encoded by AHOS_RS10100 or AHOS_RS10105 or AHOS_RS10110 or AHOS_RS10115 or cutC or cutB.

Genes: AHOS_RS10100, AHOS_RS10105, AHOS_RS10110, AHOS_RS10115, cutC, cutB